Biosynthesis of secondary metabolites - Helicobacter pylori J99 (part 2 of 2)
KEGG pathway hpj01110
Organism: Helicobacter pylori J99 (Prokaryotes > Bacteria > Campylobacterota > Helicobacter)
The steps and any description are KEGG's general ones. This genome's genes are matched to them by orthology.

Further reactions
* trans,trans-Farnesyl diphosphate <=> all-trans-Octaprenyl diphosphate. trans,trans-Farnesyl diphosphate + 5 Isopentenyl diphosphate <=> all-trans-Octaprenyl diphosphate + 5 Diphosphate (R09248, EC 2.5.1.90). Catalysed by octaprenyl-diphosphate synthase: ispB (jhp_0225).
* Acyl-carrier protein + Malonyl-CoA <=> Malonyl-[acyl-carrier protein]. Malonyl-CoA + Acyl-carrier protein <=> CoA + Malonyl-[acyl-carrier protein] (R01626, EC 2.3.1.39). Catalysed by [acyl-carrier-protein] S-malonyltransferase: fabD (jhp_0083).
* Acetyl-CoA <=> Malonyl-CoA. ATP + Acetyl-CoA + HCO3- <=> ADP + Orthophosphate + Malonyl-CoA (R00742, EC 6.4.1.2). Catalysed by acetyl-CoA carboxylase, biotin carboxylase subunit: accC (jhp_1011); acetyl-CoA carboxylase carboxyl transferase subunit alpha: accA (jhp_0504); acetyl-CoA carboxylase carboxyl transferase subunit beta: accD (jhp_0884); acetyl-CoA carboxylase biotin carboxyl carrier protein: accB (jhp_1010).
* Malonyl-CoA <=> Dodecanoyl-[acyl-carrier protein]. Malonyl-CoA + Acetyl-CoA <=> Dodecanoyl-[acyl-carrier protein] (R11671). Catalysed by 3-oxoacyl-[acyl-carrier protein] reductase: fabG (jhp_0508); enoyl-[acyl-carrier protein] reductase I: fabI (jhp_0181); [acyl-carrier-protein] S-malonyltransferase: fabD.
* L-Aspartate <=> Oxaloacetate. L-Aspartate + 2-Oxoglutarate <=> Oxaloacetate + L-Glutamate (R00355, EC 2.6.1.1). Catalysed by aspartate aminotransferase: aspB.
* Pyruvate <=> Phosphoenolpyruvate. ATP + Pyruvate + H2O <=> AMP + Phosphoenolpyruvate + Orthophosphate (R00199, EC 2.7.9.2). Catalysed by pyruvate, water dikinase: ppsA (jhp_0111).
* Pyruvate <=> Acetyl-CoA. 2 Reduced ferredoxin + Acetyl-CoA + CO2 + 2 H+ <=> 2 Oxidized ferredoxin + Pyruvate + CoA (R01196, EC 1.2.7.1, 1.2.7.11). Catalysed by pyruvate ferredoxin oxidoreductase alpha subunit: porA (jhp_1037); pyruvate ferredoxin oxidoreductase beta subunit: porB (jhp_1038); pyruvate ferredoxin oxidoreductase delta subunit: porD (jhp_1036); pyruvate ferredoxin oxidoreductase gamma subunit: porG (jhp_1035); 2-oxoglutarate/2-oxoacid ferredoxin oxidoreductase subunit alpha: oorA (jhp_0537); 2-oxoglutarate/2-oxoacid ferredoxin oxidoreductase subunit beta: oorB (jhp_0538).
* 4-Coumarate <=> 4-Hydroxystyrene. 4-Coumarate <=> 4-Hydroxystyrene + CO2 (R02952, EC 4.1.1.102). Catalysed by flavin prenyltransferase: ubiD.
* L-Tyrosine <=> 3-(4-Hydroxyphenyl)pyruvate. L-Tyrosine + 2-Oxoglutarate <=> 3-(4-Hydroxyphenyl)pyruvate + L-Glutamate (R00734, EC 2.6.1.1). Catalysed by aspartate aminotransferase: aspB.
* Dimethylallyl diphosphate <=> tRNA containing 6-isopentenyladenosine. Dimethylallyl diphosphate + tRNA adenine <=> Diphosphate + tRNA containing 6-isopentenyladenosine (R01122, EC 2.5.1.75). Catalysed by tRNA dimethylallyltransferase: miaA (jhp_1310).
* Dimethylallyl diphosphate <=> 1-Hydroxy-2-methyl-2-butenyl 4-diphosphate. Dimethylallyl diphosphate + 2 Oxidized ferredoxin + H2O <=> 1-Hydroxy-2-methyl-2-butenyl 4-diphosphate + 2 Reduced ferredoxin + 2 H+ (R08210, EC 1.17.7.4). Catalysed by 4-hydroxy-3-methylbut-2-en-1-yl diphosphate reductase: lytB.
* Chorismate <=> 3-[(1-Carboxyvinyl)oxy]benzoate. Chorismate <=> 3-[(1-Carboxyvinyl)oxy]benzoate + H2O (R10666, EC 4.2.1.151). Catalysed by chorismate dehydratase: jhp_0715.
* 3-[(1-Carboxyvinyl)oxy]benzoate <=> 6-Amino-6-deoxyfutalosine. S-Adenosyl-L-methionine + 3-[(1-Carboxyvinyl)oxy]benzoate + H2O <=> 6-Amino-6-deoxyfutalosine + L-Methionine + HCO3- (R10667, EC 2.5.1.120). Catalysed by aminodeoxyfutalosine synthase: jhp_0599.
* 6-Amino-6-deoxyfutalosine <=> Dehypoxanthine futalosine. 6-Amino-6-deoxyfutalosine + H2O <=> Dehypoxanthine futalosine + Adenine (R10668, EC 3.2.2.30). Catalysed by adenosylhomocysteine/aminodeoxyfutalosine nucleosidase: jhp_0082.
* Dehypoxanthine futalosine <=> Cyclic dehypoxanthine futalosine. Dehypoxanthine futalosine + S-Adenosyl-L-methionine <=> Cyclic dehypoxanthine futalosine + 5'-Deoxyadenosine + L-Methionine (R08588, EC 1.21.98.1). Catalysed by cyclic dehypoxanthinyl futalosine synthase: jhp_0601.
* Cyclic dehypoxanthine futalosine <=> 1,4-Dihydroxy-6-naphthoate. Cyclic dehypoxanthine futalosine <=> 1,4-Dihydroxy-6-naphthoate + Glycerone (R08589, EC 4.1.99.29). Catalysed by 5,8-dihydroxy-2-naphthoate synthase: jhp_0140.
* 6-Amino-6-deoxyfutalosine <=> Futalosine. 6-Amino-6-deoxyfutalosine + H2O <=> Futalosine + Ammonia (R10695, EC 3.5.4.40). Catalysed by aminodeoxyfutalosine deaminase: orf1 (jhp_0252).
* 2-Oxoglutarate <=> Succinyl-CoA. 2 Reduced ferredoxin + Succinyl-CoA + CO2 + 2 H+ <=> 2 Oxidized ferredoxin + 2-Oxoglutarate + CoA (R01197, EC 1.2.7.11, 1.2.7.3). Catalysed by 2-oxoglutarate/2-oxoacid ferredoxin oxidoreductase subunit alpha: oorA; 2-oxoglutarate/2-oxoacid ferredoxin oxidoreductase subunit beta: oorB; 2-oxoglutarate ferredoxin oxidoreductase subunit delta: oorD (jhp_0536); 2-oxoglutarate ferredoxin oxidoreductase subunit gamma: oorC (jhp_0539).
* Uroporphyrinogen I <=> Coproporphyrinogen I. Uroporphyrinogen I <=> Coproporphyrinogen I + 4 CO2 (R04972, EC 4.1.1.37). Catalysed by uroporphyrinogen decarboxylase: hemE.
* Heme <=> Biliverdin-IX-delta. Heme + 3 Reduced acceptor + 3 Oxygen <=> Biliverdin-IX-delta + CO + Fe2+ + 3 Acceptor + 3 H2O (R11816, EC 1.14.99.58). Catalysed by heme oxygenase (biliverdin-IX-beta and delta-forming): jhp_0301.
* 3-Phospho-D-glycerate <=> 3-Phospho-D-glyceroyl phosphate. ATP + 3-Phospho-D-glycerate <=> ADP + 3-Phospho-D-glyceroyl phosphate (R01512, EC 2.7.2.3). Catalysed by phosphoglycerate kinase: pgk (jhp_1264).
* 3-Phospho-D-glycerate <=> 3-Phosphonooxypyruvate. 3-Phospho-D-glycerate + NAD+ <=> 3-Phosphonooxypyruvate + NADH + H+ (R01513, EC 1.1.1.95). Catalysed by D-3-phosphoglycerate dehydrogenase / 2-oxoglutarate reductase: serA (jhp_0984).
* L-Serine <=> Pyruvate. L-Serine <=> Pyruvate + Ammonia (R00220, EC 4.3.1.17). Catalysed by L-serine dehydratase: sdaB (jhp_0120).
* L-Serine <=> O-Phospho-L-serine. O-Phospho-L-serine + H2O <=> L-Serine + Orthophosphate (R00582, EC 3.1.3.3). Catalysed by phosphoserine phosphatase: serB (jhp_0597).
* L-Cystathionine <=> L-Homocysteine. L-Cystathionine + H2O <=> L-Homocysteine + Ammonia + Pyruvate (R01286, EC 4.4.1.13). Catalysed by cysteine-S-conjugate beta-lyase: metB (jhp_0098).
* 2-Oxo-5-methylthiopentanoic acid <=> Homomethionine. 2-Oxo-5-methylthiopentanoic acid + L-Amino acid <=> Homomethionine + 2-Oxo acid (R08622, EC 2.6.1.-). Catalysed by branched-chain amino acid aminotransferase: ilvE.
* 2-Phospho-D-glycerate <=> Phosphoenolpyruvate. 2-Phospho-D-glycerate <=> Phosphoenolpyruvate + H2O (R00658, EC 4.2.1.11). Catalysed by enolase 1/2/3: eno (jhp_0142).
* 2-Phospho-D-glycerate <=> 3-Phospho-D-glycerate (R01518, EC 5.4.2.12). Catalysed by 2,3-bisphosphoglycerate-independent phosphoglycerate mutase: pgm (jhp_0908).
* Ammonia <=> L-Glutamine. L-Glutamine + H2O <=> L-Glutamate + Ammonia (R00256, EC 6.3.5.5). Catalysed by carbamoyl-phosphate synthase large subunit: carB; carbamoyl-phosphate synthase small subunit: carA.
* L-Proline <=> (S)-1-Pyrroline-5-carboxylate. L-Proline + NAD+ <=> (S)-1-Pyrroline-5-carboxylate + NADH + H+ (R01248, EC 1.5.1.2). Catalysed by pyrroline-5-carboxylate reductase: proC (jhp_1085).
* L-Proline <=> (S)-1-Pyrroline-5-carboxylate. L-Proline + NADP+ <=> (S)-1-Pyrroline-5-carboxylate + NADPH + H+ (R01251, EC 1.5.1.2). Catalysed by pyrroline-5-carboxylate reductase: proC.
* L-Proline <=> (S)-1-Pyrroline-5-carboxylate. L-Proline + Quinone <=> (S)-1-Pyrroline-5-carboxylate + Hydroquinone (R01253, EC 1.5.5.2). Catalysed by RHH-type transcriptional regulator, proline utilization regulon repressor / proline dehydrogenase / delta 1-pyrroline-5-carboxylate dehydrogenase: putA (jhp_0048).
* Phosphatidate <=> CDP-diacylglycerol. CDP-diacylglycerol + H2O <=> CMP + Phosphatidate (R01797, EC 3.6.1.26). Catalysed by CDP-diacylglycerol pyrophosphatase: cdh (jhp_0805).
* CDP-diacylglycerol <=> Phosphatidylserine. CDP-diacylglycerol + L-Serine <=> CMP + Phosphatidylserine (R01800, EC 2.7.8.8). Catalysed by CDP-diacylglycerol---serine O-phosphatidyltransferase: pssA (jhp_0354).
* Phosphatidylserine <=> Phosphatidylethanolamine. Phosphatidylserine <=> Phosphatidylethanolamine + CO2 (R02055, EC 4.1.1.65). Catalysed by phosphatidylserine decarboxylase: psd (jhp_1275).
* Phosphatidate <=> CDP-diacylglycerol. CTP + Phosphatidate <=> Diphosphate + CDP-diacylglycerol (R01799, EC 2.7.7.41). Catalysed by phosphatidate cytidylyltransferase: cdsA (jhp_0201).
* Phosphatidate <=> 1-Acyl-sn-glycerol 3-phosphate. Phosphatidate + CoA <=> 1-Acyl-sn-glycerol 3-phosphate + Acyl-CoA (R02241, EC 2.3.1.51). Catalysed by 1-acyl-sn-glycerol-3-phosphate acyltransferase: plsC (jhp_1267).
* 1,2-Diacyl-sn-glycerol <=> Phosphatidate. ATP + 1,2-Diacyl-sn-glycerol <=> ADP + Phosphatidate (R02240, EC 2.7.1.107). Catalysed by diacylglycerol kinase (ATP): dgkA (jhp_0640).
* Phosphatidylcholine <=> (9Z,12Z,15Z)-Octadecatrienoic acid. Phosphatidylcholine + H2O <=> 1-Acyl-sn-glycero-3-phosphocholine + (9Z,12Z,15Z)-Octadecatrienoic acid (R07859, EC 3.1.1.4). Catalysed by phospholipase A1/A2: pldA (jhp_0451).
* Phosphatidylcholine <=> (9Z,12Z,15Z)-Octadecatrienoic acid. Phosphatidylcholine + H2O <=> 2-Acyl-sn-glycero-3-phosphocholine + (9Z,12Z,15Z)-Octadecatrienoic acid (R07860, EC 3.1.1.32). Catalysed by phospholipase A1/A2: pldA.
* ADP <=> ATP. ATP + NDP <=> ADP + Nucleoside triphosphate (R00331, EC 2.7.4.6). Catalysed by nucleoside-diphosphate kinase: ndk (jhp_0184).
* S-Adenosylmethioninamine + Putrescine <=> Spermidine. S-Adenosylmethioninamine + Putrescine <=> 5'-Methylthioadenosine + Spermidine (R01920, EC 2.5.1.16). Catalysed by spermidine synthase: speE (jhp_0771).
* sn-Glycerol 3-phosphate <=> Glycerone phosphate. sn-Glycerol 3-phosphate + NAD+ <=> Glycerone phosphate + NADH + H+ (R00842, EC 1.1.1.94). Catalysed by glycerol-3-phosphate dehydrogenase (NAD(P)+): gpsA (jhp_0895).
* sn-Glycerol 3-phosphate <=> Glycerone phosphate. sn-Glycerol 3-phosphate + NADP+ <=> Glycerone phosphate + NADPH + H+ (R00844, EC 1.1.1.94). Catalysed by glycerol-3-phosphate dehydrogenase (NAD(P)+): gpsA.
* sn-Glycerol 3-phosphate <=> 1-Acyl-sn-glycerol 3-phosphate. Acyl phosphate + sn-Glycerol 3-phosphate <=> 1-Acyl-sn-glycerol 3-phosphate + Orthophosphate (R12241, EC 2.3.1.275). Catalysed by acyl phosphate:glycerol-3-phosphate acyltransferase: jhp_1402.
* D-Ribulose 5-phosphate <=> D-Xylulose 5-phosphate (R01529, EC 5.1.3.1). Catalysed by ribulose-phosphate 3-epimerase: rpe (jhp_1439).
* 2-Polyprenyl-6-methoxy-1,4-benzoquinone <=> 2-Polyprenyl-3-methyl-6-methoxy-1,4-benzoquinone. 2-Polyprenyl-6-methoxy-1,4-benzoquinone + S-Adenosyl-L-methionine <=> 2-Polyprenyl-3-methyl-6-methoxy-1,4-benzoquinone + S-Adenosyl-L-homocysteine (R08774). Catalysed by demethylmenaquinone methyltransferase / 2-methoxy-6-polyprenyl-1,4-benzoquinol methylase: ubiE.
* D-Fructose 1,6-bisphosphate <=> Glycerone phosphate + D-Glyceraldehyde 3-phosphate (R01068, EC 4.1.2.13). Catalysed by fructose-bisphosphate aldolase, class II: fba (jhp_0162).
* D-Glyceraldehyde 3-phosphate <=> Glycerone phosphate (R01015, EC 5.3.1.1). Catalysed by triosephosphate isomerase (TIM): tpi (jhp_0180).
* D-Glyceraldehyde 3-phosphate <=> 3-Phospho-D-glyceroyl phosphate. D-Glyceraldehyde 3-phosphate + Orthophosphate + NAD+ <=> 3-Phospho-D-glyceroyl phosphate + NADH + H+ (R01061, EC 1.2.1.12). Catalysed by glyceraldehyde 3-phosphate dehydrogenase (phosphorylating): gap_1 (jhp_0855), gap_2 (jhp_1265).
* D-Glyceraldehyde 3-phosphate + D-Fructose 6-phosphate <=> D-Erythrose 4-phosphate + D-Xylulose 5-phosphate. D-Fructose 6-phosphate + D-Glyceraldehyde 3-phosphate <=> D-Erythrose 4-phosphate + D-Xylulose 5-phosphate (R01067, EC 2.2.1.1). Catalysed by transketolase: tktA (jhp_0337).
* D-Glyceraldehyde 3-phosphate + Sedoheptulose 7-phosphate <=> D-Xylulose 5-phosphate + D-Ribose 5-phosphate. Sedoheptulose 7-phosphate + D-Glyceraldehyde 3-phosphate <=> D-Ribose 5-phosphate + D-Xylulose 5-phosphate (R01641, EC 2.2.1.1). Catalysed by transketolase: tktA.
* D-Ribose 5-phosphate <=> 5-Phospho-alpha-D-ribose 1-diphosphate. ATP + D-Ribose 5-phosphate <=> AMP + 5-Phospho-alpha-D-ribose 1-diphosphate (R01049, EC 2.7.6.1). Catalysed by ribose-phosphate pyrophosphokinase: prsA (jhp_0679).
* D-Ribose 5-phosphate <=> D-Ribulose 5-phosphate (R01056, EC 5.3.1.6). Catalysed by ribose 5-phosphate isomerase B: rpi (jhp_0521).
* D-Glyceraldehyde 3-phosphate + Sedoheptulose 7-phosphate <=> D-Erythrose 4-phosphate + D-Fructose 6-phosphate. Sedoheptulose 7-phosphate + D-Glyceraldehyde 3-phosphate <=> D-Erythrose 4-phosphate + D-Fructose 6-phosphate (R08575, EC 2.2.1.2). Catalysed by transaldolase: tal (jhp_1388).
* D-Fructose 6-phosphate <=> D-Fructose 1,6-bisphosphate. D-Fructose 1,6-bisphosphate + H2O <=> D-Fructose 6-phosphate + Orthophosphate (R00762, EC 3.1.3.11). Catalysed by fructose-1,6-bisphosphatase I: fbp (jhp_1440).
* Indole <=> L-Tryptophan. L-Serine + Indole <=> L-Tryptophan + H2O (R00674, EC 4.2.1.20). Catalysed by tryptophan synthase alpha chain: trpA; tryptophan synthase beta chain: trpB.
* L-Arginine <=> Urea + L-Ornithine. L-Arginine + H2O <=> L-Ornithine + Urea (R00551, EC 3.5.3.1). Catalysed by arginase: rocF (jhp_1427).
* L-Arginine <=> Agmatine. L-Arginine <=> Agmatine + CO2 (R00566, EC 4.1.1.19). Catalysed by arginine decarboxylase: speA (jhp_0962).
* Agmatine <=> N-Carbamoylputrescine. Agmatine + H2O <=> N-Carbamoylputrescine + Ammonia (R01416, EC 3.5.3.12). Catalysed by agmatine deiminase: jhp_0042.
* Agmatine <=> N1-[(S)-3-amino-3-carboxypropyl]agmatine. N1-[(S)-3-amino-3-carboxypropyl]agmatine + NADP+ + H2O <=> Agmatine + L-Aspartate 4-semialdehyde + NADPH + H+ (R13291, EC 1.5.1.55). Catalysed by carboxyaminopropylagmatine dehydrogenase: jhp_1400.
* N1-[(S)-3-amino-3-carboxypropyl]agmatine <=> N1-(3-Aminopropyl)agmatine. N1-[(S)-3-amino-3-carboxypropyl]agmatine <=> N1-(3-Aminopropyl)agmatine + CO2 (R13284, EC 4.1.1.127). Catalysed by carboxyaminopropylagmatine decarboxylase: nspC (jhp_0018).
* Prephenate <=> 3-(4-Hydroxyphenyl)pyruvate. Prephenate + NAD+ <=> 3-(4-Hydroxyphenyl)pyruvate + CO2 + NADH + H+ (R01728, EC 1.3.1.12). Catalysed by prephenate dehydrogenase: tyrA (jhp_1294).
* Isocitrate <=> Oxalosuccinate. Isocitrate + NADP+ <=> Oxalosuccinate + NADPH + H+ (R01899, EC 1.1.1.42). Catalysed by isocitrate dehydrogenase: icd (jhp_0023).
* Oxalosuccinate <=> 2-Oxoglutarate. Oxalosuccinate <=> 2-Oxoglutarate + CO2 (R00268, EC 1.1.1.42). Catalysed by isocitrate dehydrogenase: icd.
* (S)-Malate <=> Oxaloacetate. (S)-Malate + Quinone <=> Oxaloacetate + Hydroquinone (R00361, EC 1.1.5.4). Catalysed by malate dehydrogenase (quinone): jhp_0079.
* (S)-Malate <=> Fumarate. (S)-Malate <=> Fumarate + H2O (R01082, EC 4.2.1.2). Catalysed by fumarate hydratase, class II: fumC (jhp_1245).
* D-Glucose 1-phosphate <=> alpha-D-Glucose 6-phosphate (R00959, EC 5.4.2.2). Catalysed by phosphomannomutase / phosphoglucomutase: jhp_1196.
* alpha-D-Glucose 6-phosphate <=> beta-D-Glucose 6-phosphate (R02739, EC 5.3.1.9). Catalysed by glucose-6-phosphate isomerase: pgi (jhp_1093).
* beta-D-Glucose 6-phosphate <=> D-Glucono-1,5-lactone 6-phosphate. beta-D-Glucose 6-phosphate + NADP+ <=> D-Glucono-1,5-lactone 6-phosphate + NADPH + H+ (R02736, EC 1.1.1.363, 1.1.1.49). Catalysed by glucose-6-phosphate 1-dehydrogenase: zwf (jhp_1027).
* D-Glucono-1,5-lactone 6-phosphate <=> 6-Phospho-D-gluconate. D-Glucono-1,5-lactone 6-phosphate + H2O <=> 6-Phospho-D-gluconate (R02035, EC 3.1.1.31). Catalysed by 6-phosphogluconolactonase: jhp_1028.
* beta-D-Glucose 6-phosphate <=> D-Glucono-1,5-lactone 6-phosphate. beta-D-Glucose 6-phosphate + NAD+ <=> D-Glucono-1,5-lactone 6-phosphate + NADH + H+ (R10907, EC 1.1.1.363). Catalysed by glucose-6-phosphate 1-dehydrogenase: zwf.
* alpha-D-Glucose 6-phosphate <=> beta-D-Fructose 6-phosphate (R02740, EC 5.3.1.9). Catalysed by glucose-6-phosphate isomerase: pgi.
* alpha-D-Glucose 6-phosphate <=> D-Fructose 6-phosphate (R13199, EC 5.3.1.9). Catalysed by glucose-6-phosphate isomerase: pgi.
* D-Glucose 1-phosphate <=> D-Glucose 6-phosphate (R08639, EC 5.4.2.2). Catalysed by phosphomannomutase / phosphoglucomutase: jhp_1196.
* D-Glucose 6-phosphate <=> D-Glucose. ATP + D-Glucose <=> ADP + D-Glucose 6-phosphate (R00299, EC 2.7.1.2). Catalysed by glucokinase: glk (jhp_1029).
* D-Glucose 6-phosphate <=> D-Fructose 6-phosphate (R00771, EC 5.3.1.9). Catalysed by glucose-6-phosphate isomerase: pgi.
* Succinate <=> Fumarate. Quinone + Succinate <=> Hydroquinone + Fumarate (R02164, EC 1.3.5.1). Catalysed by succinate dehydrogenase flavoprotein subunit: frdA (jhp_0178); succinate dehydrogenase iron-sulfur subunit: frdB (jhp_0177); succinate dehydrogenase subunit C: frdC (jhp_0179).
* Fe-coproporphyrin III <=> Coproporphyrin III. Fe-coproporphyrin III + 2 H+ <=> Coproporphyrin III + Fe2+ (R11329, EC 4.99.1.9). Catalysed by protoporphyrin/coproporphyrin ferrochelatase: hemH.
* Aminofructose 6-phosphate <=> Iminoerythrose 4-phosphate. Aminofructose 6-phosphate + D-Ribose 5-phosphate <=> Iminoerythrose 4-phosphate + Sedoheptulose 7-phosphate (R06590, EC 2.2.1.1). Catalysed by transketolase: tktA.
* AMP <=> ADP. ATP + AMP <=> 2 ADP (R00127, EC 2.7.4.3). Catalysed by adenylate kinase: adk (jhp_0561).
* IMP <=> Xanthosine 5'-phosphate. IMP + NAD+ + H2O <=> Xanthosine 5'-phosphate + NADH + H+ (R01130, EC 1.1.1.205). Catalysed by IMP dehydrogenase: guaB (jhp_0768).
* Xanthosine 5'-phosphate <=> Xanthine. Xanthosine 5'-phosphate + Diphosphate <=> Xanthine + 5-Phospho-alpha-D-ribose 1-diphosphate (R02142, EC 2.4.2.22). Catalysed by xanthine phosphoribosyltransferase: gpt (jhp_0672).
* Xanthosine 5'-phosphate <=> Xanthosine. Xanthosine 5'-phosphate + H2O <=> Xanthosine + Orthophosphate (R02719, EC 3.1.3.5). Catalysed by 5'/3'-nucleotidase: surE (jhp_0865).
* Xanthosine <=> Xanthine. Xanthosine + Orthophosphate <=> Xanthine + alpha-D-Ribose 1-phosphate (R02297, EC 2.4.2.1). Catalysed by purine-nucleoside phosphorylase: deoD (jhp_1104).
* L-Asparagine <=> L-Aspartate. L-Asparagine + H2O <=> L-Aspartate + Ammonia (R00485, EC 3.5.1.1). Catalysed by L-asparaginase: ansB (jhp_0661).
* Ethanol <=> Acetaldehyde. Ethanol + NADP+ <=> Acetaldehyde + NADPH + H+ (R00746, EC 1.1.1.2). Catalysed by alcohol dehydrogenase (NADP+): jhp_1030, jhp_1429.
* L-Leucine <=> 4-Methyl-2-oxopentanoate. L-Leucine + 2-Oxoglutarate <=> 4-Methyl-2-oxopentanoate + L-Glutamate (R01090, EC 2.6.1.42). Catalysed by branched-chain amino acid aminotransferase: ilvE.
* beta-D-Glucose <=> beta-D-Glucose 6-phosphate. ATP + beta-D-Glucose <=> ADP + beta-D-Glucose 6-phosphate (R01600, EC 2.7.1.2). Catalysed by glucokinase: glk.
* Apo-[acyl-carrier protein] <=> Acyl-carrier protein. CoA + Apo-[acyl-carrier protein] <=> Adenosine 3',5'-bisphosphate + Acyl-carrier protein (R01625, EC 2.7.8.7). Catalysed by holo-[acyl-carrier protein] synthase: acpS (jhp_0744).
* alpha-D-Glucose <=> alpha-D-Glucose 6-phosphate. ATP + alpha-D-Glucose <=> ADP + alpha-D-Glucose 6-phosphate (R01786, EC 2.7.1.2). Catalysed by glucokinase: glk.
* 5-Phosphoribosylamine <=> 5'-Phosphoribosylglycinamide. ATP + 5-Phosphoribosylamine + Glycine <=> ADP + Orthophosphate + 5'-Phosphoribosylglycinamide (R04144, EC 6.3.4.13). Catalysed by phosphoribosylamine---glycine ligase: purD (jhp_1140).
* 1-(5'-Phosphoribosyl)-5-amino-4-(N-succinocarboxamide)-imidazole <=> 1-(5'-Phosphoribosyl)-5-amino-4-imidazolecarboxamide. 1-(5'-Phosphoribosyl)-5-amino-4-(N-succinocarboxamide)-imidazole <=> Fumarate + 1-(5'-Phosphoribosyl)-5-amino-4-imidazolecarboxamide (R04559, EC 4.3.2.2). Catalysed by adenylosuccinate lyase: purB (jhp_1039).
* 2-Octaprenyl-6-methoxy-1,4-benzoquinone <=> 2-Octaprenyl-3-methyl-6-methoxy-1,4-benzoquinone. 2-Octaprenyl-6-methoxy-1,4-benzoquinone + S-Adenosyl-L-methionine <=> 2-Octaprenyl-3-methyl-6-methoxy-1,4-benzoquinone + S-Adenosyl-L-homocysteine (R04990). Catalysed by demethylmenaquinone methyltransferase / 2-methoxy-6-polyprenyl-1,4-benzoquinol methylase: ubiE.
* UDP-glucose <=> D-Glucose 1-phosphate. UTP + D-Glucose 1-phosphate <=> Diphosphate + UDP-glucose (R00289, EC 2.7.7.9). Catalysed by UTP--glucose-1-phosphate uridylyltransferase: galU (jhp_0591).

Other genes on the map
* plsX (jhp_0187): putative FATTY ACID/PHOSPHOLIPID SYNTHESIS PROTEIN [K03621; EC 2.3.1.274]
* jhp_0694: putative [K12251; EC 3.5.1.53]

Modules complete in this genome
* Cysteine biosynthesis, serine => cysteine (M00021)
* Shikimate pathway, phosphoenolpyruvate + erythrose-4P => chorismate (M00022)
* Tryptophan biosynthesis, chorismate => tryptophan (M00023)
* Threonine biosynthesis, aspartate => homoserine => threonine (M00018)
* Heme biosynthesis, plants and bacteria, glutamate => heme (M00121)
